Heme synthesis in Escherichia coli KTE56
Subsystem of AGORA2 Escherichia coli KTE56, a genome-scale metabolic model of Escherichia coli KTE56, version 2.01. It holds 9 reactions and 11 genes.

1. Ferrochelatase, Cytosol (FCLTc)
   Fe2+ + Protoporphyrin → 2 H+ + Protoheme  (cytosol)
   Genes: A1SK_RS07950
   MetaNetX MNXR70157

2. Heme O synthase (HEMEOS), EC 2.5.1.-
   Farnesyl diphosphate + H2O + Protoheme → Heme O + Diphosphate  (cytosol)
   Genes: A1SK_RS08180
   MetaNetX MNXR83103

3. glutamate-1-semialdehyde aminotransferase (G1SAT), EC 5.4.3.8
   L-Glutamate 1-semialdehyde ⇌ 5-Amino-4-oxopentanoate  (cytosol)
   Genes: A1SK_RS09320
   MetaNetX MNXR2422

4. Porphobilinogen Synthase (PPBNGS), EC 4.2.1.24
   2 5-Amino-4-oxopentanoate → 2 H2O + H+ + Porphobilinogen  (cytosol)
   Genes: A1SK_RS08455
   Rhea 24067; KEGG R00036; MetaNetX MNXR103095

5. Hydroxymethylbilane Synthase (HMBS), EC 2.5.1.61, 4.3.1.8
   H2O + 4 Porphobilinogen → Hydroxymethylbilane + 4 Ammonium  (cytosol)
   Genes: A1SK_RS13120
   Rhea 13188; KEGG R00084; MetaNetX MNXR100658

6. Uroporphyrinogen-Iii Synthase (UPP3S), EC 4.2.1.75
   Hydroxymethylbilane → H2O + Uroporphyrinogen III  (cytosol)
   Genes: (WP_000026049.1 or A1SK_RS13125) or (WP_001275859.1 or A1SK_RS08610)
   KEGG R03165; MetaNetX MNXR105139

7. Uroporphyrinogen Decarboxylase (Uroporphyrinogen Iii) (UPPDC1), EC 4.1.1.37
   4 H+ + Uroporphyrinogen III → 4 CO2 + Coproporphyrinogen III  (cytosol)
   Genes: A1SK_RS12175
   KEGG R03197; MetaNetX MNXR105140

8. Coproporphyrinogen Oxidase (O2 Required) (CPPPGO), EC 1.3.3.3
   Coproporphyrinogen III + 2 H+ + O2 → 2 CO2 + 2 H2O + Protoporphyrinogen IX  (cytosol)
   Genes: A1SK_RS19815
   Rhea 18260; KEGG R03220; MetaNetX MNXR96880

9. uroporphyrinogen decarboxylase (uroporphyrinogen I) (UPPDC2b), EC 4.1.1.37
   UroporphyrinogenI + 4 H+ → 4 CO2 + Coproporphyrinogen I  (cytosol)
   Genes: A1SK_RS12175
   MetaNetX MNXR5289

Genes: A1SK_RS19815, A1SK_RS07950, A1SK_RS09320, A1SK_RS08180, A1SK_RS13120, A1SK_RS08455, WP_000026049.1, A1SK_RS13125, WP_001275859.1, A1SK_RS08610, A1SK_RS12175